One subsystem of Staphylococcus_intermedius_ATCC_27335 (opencobra/cobratoolbox), a genome-scale metabolic model of Staphylococcus intermedius: 3 reactions and 4 genes.

- glucosyl-galactosyl-glucosyl-inner core oligosaccharide lipid A + UDPglucose => glucosyl-glucosyl-galactosyl-glucosyl-inner core oligosaccharide lipid A + H+ + UDP in the cytosol. glucosyltransferase III (LPS core synthesis), encoded by g.31991.CDS.1184 or g.31991.CDS.1360.
- CTP + 3-Deoxy-D-manno-2-octulosonate => CMP-3-deoxy-D-manno-octulosonate + Diphosphate in the cytosol. 3-deoxy-manno-octulosonate cytidylyltransferase (EC 2.7.7.38), encoded by g.31991.CDS.1221.
- dTDP-4-dehydro-6-deoxy-L-mannose(2-) + H+ + NADPH <=> dTDP-L-rhamnose + NADP+ in the cytosol. dTDP-4-dehydrorhamnose reductase, reversible, encoded by g.31991.CDS.66 or g.31991.CDS.66.

Genes: g.31991.CDS.1184, g.31991.CDS.1360, g.31991.CDS.1221, g.31991.CDS.66

Subsystem: Lipopolysaccharide biosynthesis